Path2Models BMID000000140568: Carbon fixation in photosynthetic organisms
Organism: Synechococcus sp. (strain RCC307)
18 reactions and 17 genes.
The model assigns no subsystems; reactions are grouped by the KEGG pathway of their KEGG reaction, so a group may be only a fragment of its pathway. Arrows are two-way because the pipeline did not curate directions.

1. D-fructose-1,6-bisphosphate D-glyceraldehyde-3-phosphate-lyase (glycerone-phosphate-forming) (MNXR2184_i), EC 4.1.2.13
   D-fructofuranose 1,6-bisphosphate(4-) <=> D-glyceraldehyde 3-phosphate + glycerone phosphate  (intracellular)
   Genes: SynRCC307_1493 or SynRCC307_2020

2. D-glyceraldehyde-3-phosphate:NAD+ oxidoreductase (phosphorylating) (MNXR2549_i), EC 1.2.1.12, 1.2.1.13, 1.2.1.59
   H(+) + NADH(2-) + 3-phosphonato-D-glyceroyl phosphate(4-) <=> D-glyceraldehyde 3-phosphate + NAD(+) + phosphate  (intracellular)
   Genes: SynRCC307_0428 or SynRCC307_0028

3. D-glyceraldehyde-3-phosphate aldose-ketose-isomerase (MNXR5115_i), EC 5.3.1.1
   glycerone phosphate <=> D-glyceraldehyde 3-phosphate  (intracellular)
   Genes: SynRCC307_0974

4. D-glyceraldehyde-3-phosphate:NADP+ oxidoreductase (phosphorylating) (MNXR2550_i), EC 1.2.1.13, 1.2.1.59
   H(+) + 3-phosphonato-D-glyceroyl phosphate(4-) + NADPH <=> NADP(+) + D-glyceraldehyde 3-phosphate + phosphate  (intracellular)
   Genes: SynRCC307_0028 or SynRCC307_0428

5. Sedoheptulose-7-phosphate:D-glyceraldehyde-3-phosphate glycolaldehyde transferase (MNXR56324_i), EC 2.2.1.1
   sedoheptulose 7-phosphate(2-) + D-glyceraldehyde 3-phosphate <=> D-xylulose 5-phosphate(2-) + D-ribose 5-phosphate  (intracellular)
   Genes: SynRCC307_0130

6. D-ribose-5-phosphate aldose-ketose-isomerase (MNXR55894_i), EC 5.3.1.20, 5.3.1.6
   D-ribulose 5-phosphate(2-) <=> D-ribose 5-phosphate  (intracellular)
   Genes: SynRCC307_1964

7. D-Ribulose-5-phosphate 3-epimerase (MNXR4653_i), EC 5.1.3.1
   D-xylulose 5-phosphate(2-) <=> D-ribulose 5-phosphate(2-)  (intracellular)
   Genes: SynRCC307_1256

8. ATP:D-ribulose-5-phosphate 1-phosphotransferase (MNXR8268_i), EC 2.7.1.19
   H(+) + D-ribulose 1,5-bisphosphate(4-) + ADP <=> D-ribulose 5-phosphate(2-) + ATP  (intracellular)
   Genes: SynRCC307_0996

9. D-Fructose 6-phosphate:D-glyceraldehyde-3-phosphate glycolaldehyde transferase (MNXR35646_i), EC 2.2.1.1
   D-xylulose 5-phosphate(2-) + D-erythrose 4-phosphate(2-) <=> D-glyceraldehyde 3-phosphate + beta-D-fructofuranose 6-phosphate(2-)  (intracellular)
   Genes: SynRCC307_0130

10. D-Fructose-1,6-bisphosphate 1-phosphohydrolase (MNXR39683_i), EC 3.1.3.11
   H2O + D-fructofuranose 1,6-bisphosphate(4-) <=> beta-D-fructofuranose 6-phosphate(2-) + phosphate  (intracellular)
   Genes: SynRCC307_1255

11. Sedoheptulose 1,7-bisphosphate D-glyceraldehyde-3-phosphate-lyase (MNXR2186_i), EC 4.1.2.-, 4.1.2.13
   D-erythrose 4-phosphate(2-) + glycerone phosphate <=> sedoheptulose 1,7-bisphosphate(4-)  (intracellular)
   Genes: SynRCC307_1493 or SynRCC307_2020

12. Sedoheptulose 1,7-bisphosphate 1-phosphohydrolase (MNXR6398_i), EC 3.1.3.11, 3.1.3.37
   sedoheptulose 7-phosphate(2-) + phosphate <=> sedoheptulose 1,7-bisphosphate(4-) + H2O  (intracellular)
   Genes: SynRCC307_1255

13. ATP:3-phospho-D-glycerate 1-phosphotransferase (MNXR4189_i), EC 2.7.2.3
   3-phosphonato-D-glyceroyl phosphate(4-) + ADP <=> 3-phospho-D-glycerate + ATP  (intracellular)
   Genes: SynRCC307_2229

14. 3-phospho-D-glycerate carboxy-lyase (dimerizing; D-ribulose-1,5-bisphosphate-forming) (MNXR4589_i), EC 4.1.1.39
   2 H(+) + 2 3-phospho-D-glycerate <=> D-ribulose 1,5-bisphosphate(4-) + CO(2) + H2O  (intracellular)
   Genes: SynRCC307_0819 or SynRCC307_0820

15. phosphate:oxaloacetate carboxy-lyase (adding phosphate;phosphoenolpyruvate-forming) (MNXR4381_i), EC 4.1.1.31
   H(+) + oxaloacetate + phosphate <=> CO(2) + H2O + phosphoenolpyruvate  (intracellular)
   Genes: SynRCC307_2090

16. ATP:oxaloacetate carboxy-lyase (transphosphorylating;phosphoenolpyruvate-forming) (MNXR4383_i), EC 4.1.1.49
   CO(2) + ADP + phosphoenolpyruvate <=> ATP + oxaloacetate  (intracellular)
   Genes: SynRCC307_2090

17. L-Aspartate:2-oxoglutarate aminotransferase (MNXR32641_i), EC 2.6.1.1
   oxaloacetate + L-glutamate <=> 2-oxoglutarate + L-aspartate(1-)  (intracellular)
   Genes: SynRCC307_1458

18. L-Alanine:2-oxoglutarate aminotransferase (MNXR32635_i), EC 2.6.1.2
   pyruvate + L-glutamate <=> 2-oxoglutarate + L-alanine zwitterion  (intracellular)
   Genes: SynRCC307_1294 or SynRCC307_1871 or SynRCC307_1458

Genes: SynRCC307_1493, SynRCC307_2020, SynRCC307_0428, SynRCC307_0028, SynRCC307_0974, SynRCC307_1255, SynRCC307_2229, SynRCC307_0130, SynRCC307_1964, SynRCC307_1256, SynRCC307_1458, SynRCC307_2090, SynRCC307_0996, SynRCC307_0819, SynRCC307_0820, SynRCC307_1294, SynRCC307_1871